AGORA2 Escherichia coli P0304799 3: genome-scale metabolic model of Escherichia coli P0304799 3 (version 2.01)
AGORA2 reconstructs the metabolism of human-associated microbes: drafts from KBase/ModelSEED refined with the DEMETER pipeline (Heinken et al. 2023, PMID 36658342).

The model has 3177 reactions, 2600 metabolites and 922 genes. Metabolites by compartment: cytosol 1492, extracellular space 554, periplasm 554.

Subsystems (reactions, genes):
- Transport, periplasmatic: 1142, 0
- Exchange/demand reaction: 576, 105
- Glycerophospholipid metabolism: 190, 31
- Drug metabolism: 185, 4
- Fatty acid synthesis: 127, 10
- Nucleotide interconversion: 73, 48
- Reactions with no subsystem: 38, 12
- Arginine and proline metabolism: 34, 29
- Glycolysis/gluconeogenesis: 33, 41
- Cell wall biosynthesis: 33, 21
- Lipopolysaccharide biosynthesis: 30, 19
- Valine, leucine, and isoleucine metabolism: 29, 28
- Ubiquinone and other terpenoid-quinone biosynthesis: 28, 19
- Pentose phosphate pathway: 27, 22
- Phenylalanine metabolism: 26, 30
- Citric acid cycle: 25, 35
- Pyruvate metabolism: 24, 35
- Folate metabolism: 24, 19
- Pyrimidine synthesis: 23, 18
- Glycine, serine, alanine, and threonine metabolism: 21, 27
- Vitamin B12 metabolism: 20, 12
- Starch and sucrose metabolism: 20, 15
- Methionine and cysteine metabolism: 19, 21
- Peptide metabolism: 18, 8
- Fructose and mannose metabolism: 18, 16
- Biotin metabolism: 17, 9
- NAD metabolism: 17, 15
- Glyoxylate and dicarboxylate metabolism: 17, 25
- Tyrosine metabolism: 16, 17
- Pentose and glucuronate interconversions: 16, 16
- Lysine metabolism: 15, 12
- Purine catabolism: 15, 17
- Terpenoid backbone biosynthesis: 15, 8
- Thiamine metabolism: 14, 14
- Vitamin B2 metabolism: 14, 15
- Vitamin B6 metabolism: 13, 12
- Purine synthesis: 13, 13
- CoA synthesis: 12, 11
- Histidine metabolism: 12, 10
- Pyrimidine catabolism: 12, 7
- Propanoate metabolism: 11, 12
- Glutamate metabolism: 11, 20
- Tryptophan metabolism: 11, 12
- Aminosugar metabolism: 11, 11
- Galactose metabolism: 11, 12
- Fatty acid oxidation: 10, 7
- Alanine and aspartate metabolism: 10, 16
- Butanoate metabolism: 9, 8
- Heme synthesis: 9, 9
- Glutathione metabolism: 8, 13
- Urea cycle: 7, 11
- Sulfur metabolism: 7, 10
- Ascorbate and aldarate metabolism: 6, 4
- Nitrogen metabolism: 6, 3
- Unassigned: 5, 3
- Cholesterol metabolism: 4, 3
- Bile acid metabolism: 3, 0
- Nucleotide salvage pathway: 3, 4
- Others: 3, 3
- Tetrahydrobiopterin metabolism: 3, 2
- Plant polysaccharide degradation: 3, 1
- Inositol phosphate metabolism: 3, 1
- ROS detoxification: 3, 5
- Aminobenzoate degradation: 2, 2
- Beta-alanine metabolism: 2, 2
- Biosynthesis of siderophore group nonribosomal peptides: 2, 2
- Nucleotide sugar metabolism: 2, 3
- tRNA Charging: 2, 2
- Carbon fixation pathways in prokaryotes: 1, 2
- Benzoate degradation: 1, 0
- Transport, extracellular: 1, 0
- Heparan sulfate degradation: 1, 2
- Miscellaneous: 1, 2
- Squalene and cholesterol synthesis: 1, 1
- Oxidative phosphorylation: 1, 1
- Selenoamino acid metabolism: 1, 1
- Naphthalene degradation: 1, 1